One subsystem of AGORA2 Staphylococcus aureus subsp aureus 21195, a genome-scale metabolic model of Staphylococcus aureus subsp aureus 21195, version 2.01: 8 reactions and 9 genes.

reaction | equation | compartment | EC | gene rule | PMID
L-alanine dehydrogenase | L-alanine + Water + Nicotinamide adenine dinucleotide -> proton + Nicotinamide adenine dinucleotide - reduced + Ammonium + Pyruvate | cytosol | 1.4.1.1 | 904728.3.2224.peg or 904728.3.2447.peg | -
Alanine Racemase | L-alanine <-> D-alanine | cytosol | 5.1.1.1 | 904728.3.227.peg | -
D-alanine--D-alanine ligase (EC 6.3.2.4) | 2 D-alanine + ATP -> ADP + D-Alanyl-D-alanine + proton + hydrogenphosphate | cytosol | 6.3.2.4 | - | -
Argininosuccinate Lyase | N(omega)-(L-Arginino)succinate <-> L-arginine + Fumarate | cytosol | 4.3.2.1 | 904728.3.1486_26.peg or 904728.3.59_25.peg | -
Argininosuccinate Synthase | L-aspartate + ATP + L-citrulline -> AMP + N(omega)-(L-Arginino)succinate + proton + Diphosphate | cytosol | 6.3.4.5 | 904728.3.1485_23.peg | -
Asparagine Synthase (Glutamine-Hydrolysing) | L-aspartate + ATP + L-glutamine + Water -> AMP + L-asparagine + L-glutamate + proton + Diphosphate | cytosol | 6.3.5.4 | - | -
L-Asparagine Amidohydrolase / Cyanoamino Acid Metabolism / Nitrogen Metabolism Ec:3.5.1.1 Ec:3.5.1.38 | L-asparagine + Water -> L-aspartate + Ammonium | cytosol | 3.5.1.38 | 904728.3.2262_15.peg | -
Aspartate Transaminase | 2-Oxoglutarate + L-aspartate <-> L-glutamate + Oxaloacetate | cytosol | 2.6.1.1 | 904728.3.1804.peg or 904728.3.88.peg | -

Subsystem: Alanine and aspartate metabolism